E. coli iJR904 (bioasp/meneco-pp): Alanine and Aspartate Metabolism
Organism: an organism or community that the file does not name
7 reactions.
The model file names no subsystems; reactions are grouped by the subsystem or pathway that their identifiers have in BiGG, VMH, KEGG or MetaCyc, so a group may be only a fragment of its pathway.

- ala-L <-> ala-D in the cytosol. Alanine racemase (EC 5.1.1.1), no gene assigned.
- 2-Oxoglutarate + ala-L <-> Pyruvate + glu-L in the cytosol. L-alanine transaminase (EC 2.6.1.2), no gene assigned.
- 2-Oxoglutarate + asp-L <-> glu-L + Oxaloacetate in the cytosol. Aspartate transaminase (EC 2.6.1.1), no gene assigned.
- asn-L + H2O -> asp-L + Ammonium in the periplasm. L-asparaginase (EC 3.5.1.1, 3.5.1.38, 3.5.5.4), no gene assigned.
- asn-L + H2O -> asp-L + Ammonium in the cytosol. L-asparaginase (EC 3.5.1.1, 3.5.1.38, 3.5.5.4), no gene assigned.
- asp-L + ATP C10H12N5O13P3 + Ammonium -> H+ + Diphosphate + asn-L + AMP C10H12N5O7P in the cytosol. Asparagine synthetase (EC 6.3.1.1, 6.3.5.4), no gene assigned.
- asp-L -> Ammonium + Fumarate in the cytosol. L-aspartase (EC 4.3.1.1), no gene assigned.